Pathway: Carotenoid biosynthesis - Brucella suis bv. 2 PT09172
KEGG pathway bsuv00906
Organism: Brucella suis bv. 2 PT09172 (Prokaryotes > Bacteria > Alphaproteobacteria > Brucella)
Genes are placed on KEGG's reference pathway by orthology. The organism may not use every step.
Class: Metabolism > Metabolism of terpenoids and polyketides

Reactions:
Geranylgeranyl diphosphate => Prephytoene diphosphate. 2 Geranylgeranyl diphosphate <=> Diphosphate + Prephytoene diphosphate (R02065, EC 2.5.1.32). Catalysed by 15-cis-phytoene synthase: BSPT2_I0810.
Prephytoene diphosphate => 15-cis-Phytoene. Prephytoene diphosphate <=> Diphosphate + 15-cis-Phytoene (R04218, EC 2.5.1.32). Catalysed by 15-cis-phytoene synthase: BSPT2_I0810.
Prephytoene diphosphate => 15-cis-Phytoene. Prephytoene diphosphate <=> all-trans-Phytoene + Diphosphate (R07270, EC 2.5.1.32). Catalysed by 15-cis-phytoene synthase: BSPT2_I0810.
